A KEGG organism pathway
Organism: Amycolatopsis mediterranei RB (Prokaryotes > Bacteria > Actinomycetota > Amycolatopsis)
Derived from the reference map by orthology, which does not show that the pathway is active here.

Reactions:
  Dolichyl phosphate D-mannose + [Protein]-L-serine <=> Dolichyl phosphate + G13027 (R07620, EC 2.4.1.109). Catalysed by dolichyl-phosphate-mannose-protein mannosyltransferase: B737_8134.

Name of this pathway: Other types of O-glycan biosynthesis - Amycolatopsis mediterranei RB
KEGG pathway amz00514
Class: Metabolism > Glycan biosynthesis and metabolism
